One subsystem of Dala_core_0626_SEED_model (TANG-Wentao/SRP_MetabolicModel), a genome-scale metabolic model of an organism or community that the file does not name: 14 reactions and 25 genes.
The model file names no subsystems; reactions are grouped by the subsystem or pathway that their identifiers have in BiGG, VMH, KEGG or MetaCyc, so a group may be only a fragment of its pathway.

1. 2 phospho D glycerate hydro lyase phosphoenolpyruvate forming, EC 4.2.1.11
   2-Phospho-D-glycerate -> Phosphoenolpyruvate + H2O  (cytosol_0)
   Genes: unknown gene

2. ATP pyruvate 2 O phosphotransferase, EC 2.7.1.40
   ADP + Phosphoenolpyruvate + H+ -> ATP + Pyruvate  (cytosol_0)
   Genes: DDE_RS04685

3. pyruvate thiamin diphosphate acetaldehydetransferase decarboxylating, EC 1.2.4.1, 2.2.1.6, 4.1.1.1
   TPP + H+ + Pyruvate -> 2-Hydroxyethyl-ThPP + CO2  (cytosol_0)
   Genes: (DDE_RS09980 or DDE_RS14380 or DDE_RS01770) and (DDE_RS01765 or DDE_RS09985)

4. Ethanol:NAD+ oxidoreductase, EC 1.1.1.1, 1.1.1.71
   Ethanol + NAD -> H+ + NADH + Acetaldehyde  (cytosol_0)
   Genes: DDE_RS16210 or DDE_RS16160 or DDE_RS14075 or DDE_RS14360

5. D glyceraldehyde 3 phosphate aldose ketose isomerase, EC 5.3.1.1
   Glyceraldehyde3-phosphate -> Glycerone-phosphate  (cytosol_0)
   Genes: DDE_RS09120

6. D-Glyceraldehyde-3-phosphate:NAD+ oxidoreductase(phosphorylating), EC 1.2.1.12, 1.2.1.59
   Glyceraldehyde3-phosphate + NAD + Phosphate -> NADH + 1,3-Bisphospho-D-glycerate + H+  (cytosol_0)
   Genes: DDE_RS17145 or DDE_RS10780

7. 2-Phospho-D-glycerate 2,3-phosphomutase, EC 5.4.2.1, 5.4.2.11, 5.4.2.12
   2-Phospho-D-glycerate -> 3-Phosphoglycerate  (cytosol_0)
   Genes: DDE_RS16285 or DDE_RS13780 or DDE_RS12590 or DDE_RS07985

8. ATP:3-phospho-D-glycerate 1-phosphotransferase, EC 2.7.2.3
   ATP + 3-Phosphoglycerate -> 1,3-Bisphospho-D-glycerate + ADP  (cytosol_0)
   Genes: DDE_RS12115

9. ATP beta D glucose 6 phosphotransferase, EC 2.7.1.1, 2.7.1.2
   ATP + beta-D-Glucose -> H+ + beta-D-Glucose 6-phosphate + ADP  (cytosol_0)
   Genes: DDE_RS06595

10. beta-D-Glucose 6-phosphate ketol-isomerase, EC 5.3.1.9
   beta-D-Glucose 6-phosphate -> D-fructose-6-phosphate  (cytosol_0)
   Genes: DDE_RS16495

11. alpha-D-Glucose 6-phosphate ketol-isomerase, EC 5.1.3.15, 5.3.1.9
   D-glucose-6-phosphate -> beta-D-Glucose 6-phosphate  (cytosol_0)
   Genes: DDE_RS16495

12. Acetate:CoA ligase (ADP-forming), EC 6.2.1.13
   Phosphate + Acetyl-CoA + ADP -> ATP + CoA + Acetate  (cytosol_0)
   Genes: DDE_RS02090

13. Acetate:CoA ligase (AMP-forming), EC 6.2.1.1
   ATP + CoA + Acetate -> H+ + PPi + AMP + Acetyl-CoA  (cytosol_0)
   Genes: DDE_RS12960 or DDE_RS10665 or DDE_RS14730

14. pyruvate:ferredoxin 2-oxidoreductase (CoA-acetylating), EC 1.2.7.1, 1.2.7.-
   2 H+ + CO2 + Acetyl-CoA + 2 Reducedferredoxin -> 2 Oxidizedferredoxin + Pyruvate + CoA  (cytosol_0)
   Genes: DDE_RS14875

Genes: DDE_RS09980, DDE_RS14380, DDE_RS01770, DDE_RS01765, DDE_RS09985, DDE_RS04685, DDE_RS02090, DDE_RS12960, DDE_RS10665, DDE_RS14730, DDE_RS16210, DDE_RS16160, DDE_RS14075, DDE_RS14360, DDE_RS09120, DDE_RS17145, DDE_RS10780, DDE_RS12115, DDE_RS16285, DDE_RS13780, DDE_RS12590, DDE_RS07985, DDE_RS06595, DDE_RS16495, DDE_RS14875

Subsystem: Glycolysis / Gluconeogenesis